# Cysteine and methionine metabolism - Bacillus thuringiensis YWC2-8
KEGG pathway bthy00270
Organism: Bacillus thuringiensis YWC2-8 (Prokaryotes > Bacteria > Bacilli > Bacillus)
Projected from a reference pathway through KEGG orthologs, so not all of it need apply to this organism.
Only part of this genome's gene assignments is listed here.
Class: Metabolism > Amino acid metabolism

Cysteine and methionine are sulfur-containing amino acids. Cysteine is synthesized from serine through different pathways in different organism groups. In bacteria and plants, cysteine is converted from serine (via acetylserine) by transfer of hydrogen sulfide. In animals, methionine-derived homocysteine is used as sulfur source and its condensation product with serine (cystathionine) is converted to cysteine. Cysteine is metabolized to pyruvate in multiple routes. Methionine is an essential amino acid, which animals cannot synthesize. In bacteria and plants, methionine is synthesized from aspartate. S-Adenosylmethionine (SAM), synthesized from methionine and ATP, is a methyl group donor in many important transfer reactions including DNA methylation for regulation of gene expression. SAM may also be used to regenerate methionine in the methionine salvage pathway.

Methionine salvage pathway (module M00034, complete in this genome)
(1) L-Methionine => S-Adenosyl-L-methionine. Reaction R00177.
(2) S-Adenosyl-L-methionine => S-Adenosylmethioninamine. S-Adenosyl-L-methionine + H+ <=> S-Adenosylmethioninamine + CO2 (R00178, EC 4.1.1.50). Catalysed by S-adenosylmethionine decarboxylase: AQ980_06970.
(3) S-Adenosylmethioninamine => 5'-Methylthioadenosine. S-Adenosylmethioninamine + Putrescine <=> 5'-Methylthioadenosine + Spermidine (R01920, EC 2.5.1.16). Catalysed by spermidine synthase: AQ980_02435.
(4) 5'-Methylthioadenosine => 5-Methylthio-D-ribose. 5'-Methylthioadenosine + H2O <=> Adenine + 5-Methylthio-D-ribose (R01401, EC 3.2.2.9). Catalysed by adenosylhomocysteine nucleosidase: AQ980_07950, AQ980_13990, AQ980_15600.
(5) 5-Methylthio-D-ribose => S-Methyl-5-thio-D-ribose 1-phosphate. Reaction R04143.
(6) S-Methyl-5-thio-D-ribose 1-phosphate <=> S-Methyl-5-thio-D-ribulose 1-phosphate (R04420, EC 5.3.1.23). Catalysed by methylthioribose-1-phosphate isomerase: AQ980_28745.
(7) S-Methyl-5-thio-D-ribulose 1-phosphate => 2,3-Diketo-5-methylthiopentyl-1-phosphate. Reaction R07392.
(8) 2,3-Diketo-5-methylthiopentyl-1-phosphate <=> 2-Hydroxy-3-keto-5-methylthiopentenyl-1-phosphate (R07393, EC 5.3.2.5). Catalysed by 2,3-diketo-5-methylthiopentyl-1-phosphate enolase: mtnW (AQ980_09670).
(9) 2-Hydroxy-3-keto-5-methylthiopentenyl-1-phosphate => 1,2-Dihydroxy-5-(methylthio)pent-1-en-3-one. 2-Hydroxy-3-keto-5-methylthiopentenyl-1-phosphate + H2O <=> 1,2-Dihydroxy-5-(methylthio)pent-1-en-3-one + Orthophosphate (R07394, EC 3.1.3.87). Catalysed by 2-hydroxy-3-keto-5-methylthiopentenyl-1-phosphate phosphatase: mtnX (AQ980_09665).
(10) 1,2-Dihydroxy-5-(methylthio)pent-1-en-3-one => 4-Methylthio-2-oxobutanoic acid. Reaction R07364.
(11) 4-Methylthio-2-oxobutanoic acid <=> L-Methionine. L-Glutamine + 4-Methylthio-2-oxobutanoic acid <=> 2-Oxoglutaramate + L-Methionine (R12507, EC 2.6.1.117). Catalysed by L-glutamine---4-(methylsulfanyl)-2-oxobutanoate aminotransferase: AQ980_09675.

Methionine biosynthesis, aspartate => homoserine => methionine (module M00017, partly present)
(1) L-Aspartate => 4-Phospho-L-aspartate. ATP + L-Aspartate <=> ADP + 4-Phospho-L-aspartate (R00480, EC 2.7.2.4). Catalysed by aspartate kinase: AQ980_10930, AQ980_21005.
(2) 4-Phospho-L-aspartate => L-Aspartate 4-semialdehyde. L-Aspartate 4-semialdehyde + Orthophosphate + NADP+ <=> 4-Phospho-L-aspartate + NADPH + H+ (R02291, EC 1.2.1.11). Catalysed by aspartate-semialdehyde dehydrogenase: AQ980_10925, AQ980_17830.
(3) L-Aspartate 4-semialdehyde <=> L-Homoserine. L-Homoserine + NAD+ <=> L-Aspartate 4-semialdehyde + NADH + H+ (R01773, EC 1.1.1.3). Catalysed by homoserine dehydrogenase: AQ980_02270, AQ980_14255, AQ980_20355. Alternatively: L-Homoserine + NADP+ <=> L-Aspartate 4-semialdehyde + NADPH + H+ (R01775, EC 1.1.1.3). Catalysed by homoserine dehydrogenase: AQ980_02270, AQ980_14255, AQ980_20355.
(4) L-Homoserine <=> O-Succinyl-L-homoserine. Reaction R01777.
(5) O-Succinyl-L-homoserine => L-Cystathionine. Reaction R03260.
(6) From the product of step 3: L-Homoserine => O-Phospho-L-homoserine. ATP + L-Homoserine <=> ADP + O-Phospho-L-homoserine (R01771, EC 2.7.1.39). Catalysed by homoserine kinase: AQ980_20345.
(7) O-Phospho-L-homoserine => L-Cystathionine. Reaction R13363.
(8) L-Cystathionine => L-Homocysteine. L-Cystathionine + H2O <=> L-Homocysteine + Ammonia + Pyruvate (R01286, EC 4.4.1.13). Catalysed by cysteine-S-conjugate beta-lyase: AQ980_05260.
(9) L-Homocysteine => L-Methionine. 5-Methyltetrahydropteroyltri-L-glutamate + L-Homocysteine <=> Tetrahydropteroyltri-L-glutamate + L-Methionine (R04405, EC 2.1.1.14). Catalysed by 5-methyltetrahydropteroyltriglutamate--homocysteine methyltransferase: AQ980_09900.

Further reactions
S-Adenosyl-L-homocysteine => S-Ribosyl-L-homocysteine. S-Adenosyl-L-homocysteine + H2O <=> S-Ribosyl-L-homocysteine + Adenine (R00194, EC 3.2.2.9). Catalysed by adenosylhomocysteine nucleosidase: AQ980_07950, AQ980_13990, AQ980_15600.
L-Cystathionine <=> L-Cysteine. L-Cystathionine + H2O <=> L-Cysteine + Ammonia + 2-Oxobutanoate (R01001, EC 4.4.1.1). Catalysed by cystathionine gamma-lyase / homocysteine desulfhydrase: AQ980_07960.
2-Oxobutanoate <=> (S)-2-Aminobutanoate. (S)-2-Aminobutanoate + 2-Oxoglutarate <=> 2-Oxobutanoate + L-Glutamate (R10991, EC 2.6.1.42). Catalysed by branched-chain amino acid aminotransferase: AQ980_20870, AQ980_22825.
L-Cysteine <=> Pyruvate. L-Cysteine + H2O <=> Hydrogen sulfide + Pyruvate + Ammonia (R00782, EC 4.4.1.1, 4.4.1.13). Catalysed by cysteine-S-conjugate beta-lyase: AQ980_05260; cystathionine gamma-lyase / homocysteine desulfhydrase: AQ980_07960.
3-Sulfino-L-alanine => 3-Sulfinylpyruvate. 3-Sulfino-L-alanine + 2-Oxoglutarate <=> 3-Sulfinylpyruvate + L-Glutamate (R02619, EC 2.6.1.1). Catalysed by aspartate aminotransferase: AQ980_22060.
Mercaptopyruvate => 3-Mercaptolactate. 3-Mercaptolactate + NAD+ <=> Mercaptopyruvate + NADH + H+ (R03104, EC 1.1.1.27). Catalysed by L-lactate dehydrogenase: ldh (AQ980_04485), AQ980_05450, AQ980_20565.
L-Cysteine <=> Mercaptopyruvate. L-Cysteine + 2-Oxoglutarate <=> Mercaptopyruvate + Glutamate (R00896, EC 2.6.1.1). Catalysed by aspartate aminotransferase: AQ980_22060.
L-Cysteate <=> 3-Sulfopyruvate. L-Cysteate + 2-Oxoglutarate <=> 3-Sulfopyruvate + L-Glutamate (R02433, EC 2.6.1.1). Catalysed by aspartate aminotransferase: AQ980_22060.
L-Cysteine <=> D-Cysteine (R00903, EC 5.1.1.10). Catalysed by amino-acid racemase: AQ980_06075, AQ980_18735.
L-Cystine => Thiocysteine. L-Cystine + H2O <=> Pyruvate + Ammonia + Thiocysteine (R02408, EC 4.4.1.1, 4.4.1.13). Catalysed by cysteine-S-conjugate beta-lyase: AQ980_05260; cystathionine gamma-lyase / homocysteine desulfhydrase: AQ980_07960.
L-Serine => Dehydroalanine. L-Serine <=> Dehydroalanine + H2O (R00590, EC 4.3.1.17). Catalysed by L-serine dehydratase: AQ980_09155, AQ980_09160, AQ980_13715, AQ980_13720.
O-Phospho-L-serine <=> 3-Phosphonooxypyruvate. O-Phospho-L-serine + 2-Oxoglutarate <=> 3-Phosphonooxypyruvate + L-Glutamate (R04173, EC 2.6.1.52). Catalysed by phosphoserine aminotransferase: AQ980_17290.
3-Phosphonooxypyruvate <=> 3-Phospho-D-glycerate. 3-Phospho-D-glycerate + NAD+ <=> 3-Phosphonooxypyruvate + NADH + H+ (R01513, EC 1.1.1.95). Catalysed by D-3-phosphoglycerate dehydrogenase / 2-oxoglutarate reductase: AQ980_17285.
(2R)-3-Sulfolactate <=> 3-Sulfopyruvate. (2R)-3-Sulfolactate + NAD+ <=> 3-Sulfopyruvate + NADH + H+ (R07136, EC 1.1.1.37). Catalysed by malate dehydrogenase: AQ980_06920.

Modules complete in this genome
Methionine salvage pathway (M00034)
